Homologous recombination - Chromobacterium sp. Rain0013
KEGG pathway chru03440
Organism: Chromobacterium sp. Rain0013 (Prokaryotes > Bacteria > Betaproteobacteria > Chromobacterium)
The steps and any description are KEGG's general ones. This genome's genes are matched to them by orthology.
Only part of this genome's gene assignments is listed here.
Class: Genetic Information Processing > Replication and repair

Homologous recombination (HR) is essential for the accurate repair of DNA double-strand breaks (DSBs), potentially lethal lesions. HR takes place in the late S-G2 phase of the cell cycle and involves the generation of a single-stranded region of DNA, followed by strand invasion, formation of a Holliday junction, DNA synthesis using the intact strand as a template, branch migration and resolution. It is investigated that RecA/Rad51 family proteins play a central role. The breast cancer susceptibility protein Brca2 and the RecQ helicase BLM (Bloom syndrome mutated) are tumor suppressors that maintain genome integrity, at least in part, through HR.

[Genes]
- pnp (DXT74_18790): polyribonucleotide nucleotidyltransferase [K00962; EC 2.7.7.8]
- holB (DXT74_21565): DNA polymerase III subunit delta' [K02341; EC 2.7.7.7]
- DXT74_15065: 3'-5' exonuclease [K02342; EC 2.7.7.7]
- DXT74_15705: 3'-5' exonuclease [K02342; EC 2.7.7.7]
- ssb (DXT74_17930): single-strand DNA-binding protein [K03111]
- recA (DXT74_18940): recombination protein RecA [K03553]
- recD (DXT74_06280): exodeoxyribonuclease V alpha subunit [K03581; EC 3.1.11.5]
- recB (DXT74_06265): exodeoxyribonuclease V beta subunit [K03582; EC 3.1.11.5]
- recC (DXT74_00140): exodeoxyribonuclease V gamma subunit [K03583; EC 3.1.11.5]
- recQ (DXT74_01880): ATP-dependent DNA helicase RecQ [K03654; EC 5.6.2.4]
- recJ (DXT74_15470): single-stranded-DNA-specific exonuclease [K07462; EC 3.1.-.-]
